L-methionine biosynthesis I in an organism or community that the file does not name
Subsystem of CR_GAPFILLED (AmDeep/Metabolic-Modelling-Project), a genome-scale metabolic model of an organism or community that the file does not name. It holds 3 reactions.
The model file names no subsystems; reactions are grouped by the subsystem or pathway that their identifiers have in BiGG, VMH, KEGG or MetaCyc, so a group may be only a fragment of its pathway.

reaction | equation | compartment | EC | gene rule | PMID
tetrahydropteroyltriglutamate methyltransferase | Homocysteine + 5-Methyltetrahydropteroyltri-L-glutamate ⇌ L-Methionine + H4PteGlu3 | cytosol | 2.1.1.14 | - | -
tetrahydropteroyltriglutamate methyltransferase_d0 | Homocysteine + 5-Methyltetrahydropteroyltri-L-glutamate ⇌ L-Methionine + H4PteGlu3 | d0 | 2.1.1.14 | - | -
tetrahydropteroyltriglutamate methyltransferase_x0 | Homocysteine + 5-Methyltetrahydropteroyltri-L-glutamate ⇌ L-Methionine + H4PteGlu3 | compartment x0 | 2.1.1.14 | - | -